One subsystem of AGORA2 Cutibacterium acnes HL072PA1, a genome-scale metabolic model of Cutibacterium acnes HL072PA1, version 2.01: 3 reactions and 3 genes.

reaction | equation | compartment | EC | gene rule | PMID
2-Isopentenyl-diphosphate:ATP delta2-isopentenyltransferase | ATP + Dimethylallyl diphosphate + H+ ⇌ Isopentenyladenosine-5-triphosphate + Diphosphate | cytosol | - | WP_002517047.1 or HMPREF9572_RS01330 | -
O-Acetyl-L-serine acetate-lyase (adding N6-substituted adenine) | O-Acetyl-L-serine + trans-Zeatin ⇌ Acetate + H+ + Lupinate | cytosol | - | WP_002515322.1 | -
2-Isopentenyl-diphosphate:ADP delta2-isopentenyltransferase | ADP + Dimethylallyl diphosphate + H+ ⇌ Isopnetenyladenosine-5-diphosphate + Diphosphate | cytosol | - | HMPREF9572_RS01330 or WP_002517047.1 | -

Subsystem: Zeatin biosynthesis